SRR9219862.asm1 (Gibbons-Lab/2021_microbiome_course_data): Fatty Acid Degradation
Organism: an organism or community that the file does not name
8 reactions and 13 genes.
The model file names no subsystems; reactions are grouped by the subsystem or pathway that their identifiers have in BiGG, VMH, KEGG or MetaCyc, so a group may be only a fragment of its pathway.

- Crotonoyl-CoA + H+ + Nicotinamide adenine dinucleotide - reduced => Butanoyl-CoA + Nicotinamide adenine dinucleotide in the cytosol. Acyl-CoA dehydrogenase (butanoyl-CoA) (EC 1.3.1.44, 1.3.1.9, 1.3.99.2), encoded by k141_337_28 or k141_95_20. KEGG R01171; MetaNetX MNXR95305.
- H+ + Trans-Hex-2-enoyl-CoA + Nicotinamide adenine dinucleotide - reduced <=> Hexanoyl-CoA (n-C6:0CoA) + Nicotinamide adenine dinucleotide in the cytosol. Acyl-CoA dehydrogenase (hexanoyl-CoA) (EC 1.3.1.44), encoded by k141_337_28 or k141_912_10. MetaNetX MNXR95308.
- Nicotinamide adenine dinucleotide + Octanoyl-CoA (n-C8:0CoA) <=> H+ + Nicotinamide adenine dinucleotide - reduced + Trans-Oct-2-enoyl-CoA in the cytosol. Acyl-CoA dehydrogenase (octanoyl-CoA) (EC 1.3.99.3), encoded by k141_337_28 or k141_912_10. MetaNetX MNXR95310.
- ATP + Coenzyme A + Tetradecanoate (n-C14:0) => AMP + Diphosphate + Tetradecanoyl-CoA (n-C14:0CoA) in the cytosol. Fatty acid  CoA ligase  tetradecanoate, encoded by k141_1025_21 or k141_1080_120 or k141_834_27 or k141_902_118 or k141_902_213. MetaNetX MNXR99145.
- Nicotinamide adenine dinucleotide + Tetradecanoyl-CoA (n-C14:0CoA) <=> H+ + Nicotinamide adenine dinucleotide - reduced + Trans-Tetradec-2-enoyl-CoA in the cytosol. Acyl-CoA dehydrogenase (tetradecanoyl-CoA) (EC 1.3.99.3), encoded by k141_337_28 or k141_912_10. MetaNetX MNXR95315.
- (S)-3-Hydroxybutanoyl-CoA <=> (R)-3-Hydroxybutyryl-CoA in the cytosol. 3 hydroxyacyl CoA dehydratase  3 hydroxybutanoyl CoA, encoded by k141_1080_105 or k141_89_98.
- (R)-3-Hydroxybutyryl-CoA + H2O => (R)-3-Hydroxybutanoate + Coenzyme A + H+ in the cytosol. R hydroxy acyl CoA thioesterase  C40, encoded by k141_75_85.
- (S)-3-Hydroxybutanoyl-CoA + 4 H+ => Crotonyl-CoA + H2O in the cytosol. HBCH, encoded by k141_337_25 or k141_435_44.